A KEGG organism pathway
Organism: Streptococcus suis ST1 (serotype 1) (Prokaryotes > Bacteria > Bacilli > Streptococcus)
Derived from the reference map by orthology, which does not show that the pathway is active here.

## Reaction sequence 1
(1) Pyruvate => (S)-2-Acetolactate. (S)-2-Acetolactate + CO2 <=> 2 Pyruvate (R00226, EC 2.2.1.6). Catalysed by acetolactate synthase I/II/III large subunit: SSUST1_1774; acetolactate synthase I/III small subunit: ilvH (SSUST1_1773).
(2) (S)-2-Acetolactate <=> 3-Hydroxy-3-methyl-2-oxobutanoic acid (R05071, EC 1.1.1.86). Catalysed by ketol-acid reductoisomerase: SSUST1_1772.
(3) 3-Hydroxy-3-methyl-2-oxobutanoic acid => (R)-2,3-Dihydroxy-3-methylbutanoate. (R)-2,3-Dihydroxy-3-methylbutanoate + NADP+ <=> 3-Hydroxy-3-methyl-2-oxobutanoic acid + NADPH + H+ (R04440, EC 1.1.1.86). Catalysed by ketol-acid reductoisomerase: SSUST1_1772.
  Alternative to steps 2-3: (S)-2-Acetolactate => (R)-2,3-Dihydroxy-3-methylbutanoate. (R)-2,3-Dihydroxy-3-methylbutanoate + NADP+ <=> (S)-2-Acetolactate + NADPH + H+ (R04439, EC 1.1.1.86). Catalysed by ketol-acid reductoisomerase: SSUST1_1772.
(4) (R)-2,3-Dihydroxy-3-methylbutanoate => 3-Methyl-2-oxobutanoic acid. (R)-2,3-Dihydroxy-3-methylbutanoate <=> 3-Methyl-2-oxobutanoic acid + H2O (R04441, EC 4.2.1.9). Catalysed by dihydroxy-acid dehydratase: SSUST1_1778.
(5) 3-Methyl-2-oxobutanoic acid <=> L-Valine. L-Valine + 2-Oxoglutarate <=> 3-Methyl-2-oxobutanoic acid + L-Glutamate (R01214, EC 2.6.1.42). Catalysed by branched-chain amino acid aminotransferase: SSUST1_1064.
(6) New starting compound: 2-Oxobutanoate => (S)-2-Aceto-2-hydroxybutanoate. Pyruvate + 2-Oxobutanoate <=> (S)-2-Aceto-2-hydroxybutanoate + CO2 (R08648, EC 2.2.1.6). Catalysed by acetolactate synthase I/II/III large subunit: SSUST1_1774; acetolactate synthase I/III small subunit: ilvH.
(7) (S)-2-Aceto-2-hydroxybutanoate <=> (R)-3-Hydroxy-3-methyl-2-oxopentanoate (R05069, EC 1.1.1.86). Catalysed by ketol-acid reductoisomerase: SSUST1_1772.
(8) (R)-3-Hydroxy-3-methyl-2-oxopentanoate => (R)-2,3-Dihydroxy-3-methylpentanoate. (R)-2,3-Dihydroxy-3-methylpentanoate + NADP+ <=> (R)-3-Hydroxy-3-methyl-2-oxopentanoate + NADPH + H+ (R05068, EC 1.1.1.86). Catalysed by ketol-acid reductoisomerase: SSUST1_1772.
(9) (R)-2,3-Dihydroxy-3-methylpentanoate => (S)-3-Methyl-2-oxopentanoic acid. (R)-2,3-Dihydroxy-3-methylpentanoate <=> (S)-3-Methyl-2-oxopentanoic acid + H2O (R05070, EC 4.2.1.9). Catalysed by dihydroxy-acid dehydratase: SSUST1_1778.
(10) (S)-3-Methyl-2-oxopentanoic acid <=> L-Isoleucine. L-Isoleucine + 2-Oxoglutarate <=> (S)-3-Methyl-2-oxopentanoic acid + L-Glutamate (R02199, EC 2.6.1.42). Catalysed by branched-chain amino acid aminotransferase: SSUST1_1064.

## Reaction sequence 2 (genes listed for only part of it)
(1) L-Aspartate => 4-Phospho-L-aspartate. ATP + L-Aspartate <=> ADP + 4-Phospho-L-aspartate (R00480, EC 2.7.2.4). Catalysed by aspartate kinase: SSUST1_1693.
(2) 4-Phospho-L-aspartate => L-Aspartate 4-semialdehyde. L-Aspartate 4-semialdehyde + Orthophosphate + NADP+ <=> 4-Phospho-L-aspartate + NADPH + H+ (R02291, EC 1.2.1.11). Catalysed by aspartate-semialdehyde dehydrogenase: SSUST1_1106.
(3) L-Aspartate 4-semialdehyde => L-Homoserine. L-Homoserine + NAD+ <=> L-Aspartate 4-semialdehyde + NADH + H+ (R01773, EC 1.1.1.3). Catalysed by homoserine dehydrogenase: hom (SSUST1_1033). Alternatively: L-Homoserine + NADP+ <=> L-Aspartate 4-semialdehyde + NADPH + H+ (R01775, EC 1.1.1.3). Catalysed by homoserine dehydrogenase: hom.
(4) L-Homoserine => O-Succinyl-L-homoserine. Succinyl-CoA + L-Homoserine <=> CoA + O-Succinyl-L-homoserine (R01777, EC 2.3.1.46). Catalysed by homoserine O-succinyltransferase/O-acetyltransferase: SSUST1_0656.
(5) O-Succinyl-L-homoserine => L-Cystathionine. O-Succinyl-L-homoserine + L-Cysteine <=> L-Cystathionine + Succinate (R03260, EC 2.5.1.48). Catalysed by cystathionine gamma-synthase: SSUST1_1435.
(6) From the product of step 3: L-Homoserine => O-Phospho-L-homoserine. ATP + L-Homoserine <=> ADP + O-Phospho-L-homoserine (R01771, EC 2.7.1.39). Catalysed by homoserine kinase: SSUST1_1032.
(7) O-Phospho-L-homoserine => L-Cystathionine. Reaction R13363. No gene is listed for this step.
(8) L-Cystathionine => L-Homocysteine. L-Cystathionine + H2O <=> L-Homocysteine + Ammonia + Pyruvate (R01286, EC 4.4.1.13). Catalysed by cysteine-S-conjugate beta-lyase: SSUST1_1434.
(9) L-Homocysteine => L-Methionine. 5-Methyltetrahydropteroyltri-L-glutamate + L-Homocysteine <=> Tetrahydropteroyltri-L-glutamate + L-Methionine (R04405, EC 2.1.1.14). Catalysed by 5-methyltetrahydropteroyltriglutamate--homocysteine methyltransferase: metE (SSUST1_1659).

## Reaction sequence 3
(1) Glycerone phosphate <=> D-Glyceraldehyde 3-phosphate. D-Glyceraldehyde 3-phosphate <=> Glycerone phosphate (R01015, EC 5.3.1.1). Catalysed by triosephosphate isomerase (TIM): tpiA (SSUST1_0532).
(2) D-Glyceraldehyde 3-phosphate <=> 3-Phospho-D-glyceroyl phosphate. D-Glyceraldehyde 3-phosphate + Orthophosphate + NAD+ <=> 3-Phospho-D-glyceroyl phosphate + NADH + H+ (R01061, EC 1.2.1.12). Catalysed by glyceraldehyde 3-phosphate dehydrogenase (phosphorylating): plr (SSUST1_0165).
(3) 3-Phospho-D-glyceroyl phosphate <=> 3-Phospho-D-glycerate. ATP + 3-Phospho-D-glycerate <=> ADP + 3-Phospho-D-glyceroyl phosphate (R01512, EC 2.7.2.3). Catalysed by phosphoglycerate kinase: pgk (SSUST1_0166).
(4) 3-Phospho-D-glycerate <=> 2-Phospho-D-glycerate. 2-Phospho-D-glycerate <=> 3-Phospho-D-glycerate (R01518, EC 5.4.2.11). Catalysed by 2,3-bisphosphoglycerate-dependent phosphoglycerate mutase: gpmA (SSUST1_1518).
(5) 2-Phospho-D-glycerate <=> Phosphoenolpyruvate. 2-Phospho-D-glycerate <=> Phosphoenolpyruvate + H2O (R00658, EC 4.2.1.11). Catalysed by enolase 1/2/3: eno (SSUST1_1400).
(6) Phosphoenolpyruvate => Pyruvate. ATP + Pyruvate <=> ADP + Phosphoenolpyruvate (R00200, EC 2.7.1.40). Catalysed by pyruvate kinase: SSUST1_1271.

## Reaction sequence 4
(1) D-Fructose 6-phosphate + D-Glyceraldehyde 3-phosphate <=> D-Erythrose 4-phosphate + D-Xylulose 5-phosphate (R01067, EC 2.2.1.1). Catalysed by transketolase: SSUST1_0202, SSUST1_0203, tkt (SSUST1_1951).
(2) D-Erythrose 4-phosphate + D-Fructose 6-phosphate <=> Sedoheptulose 7-phosphate + D-Glyceraldehyde 3-phosphate. Sedoheptulose 7-phosphate + D-Glyceraldehyde 3-phosphate <=> D-Erythrose 4-phosphate + D-Fructose 6-phosphate (R08575, EC 2.2.1.2). Catalysed by transaldolase: SSUST1_1109.
(3) Sedoheptulose 7-phosphate + D-Glyceraldehyde 3-phosphate <=> D-Ribose 5-phosphate + D-Xylulose 5-phosphate (R01641, EC 2.2.1.1). Catalysed by transketolase: SSUST1_0202, SSUST1_0203, tkt.
(4) D-Xylulose 5-phosphate <=> D-Ribulose 5-phosphate. D-Ribulose 5-phosphate <=> D-Xylulose 5-phosphate (R01529, EC 5.1.3.1). Catalysed by ribulose-phosphate 3-epimerase: SSUST1_1888.
(5) D-Ribulose 5-phosphate <=> D-Ribose 5-phosphate. D-Ribose 5-phosphate <=> D-Ribulose 5-phosphate (R01056, EC 5.3.1.6). Catalysed by ribose 5-phosphate isomerase A: rpiA (SSUST1_1300).

## Reaction sequence 5
(1) 3-Phospho-D-glycerate <=> 3-Phosphonooxypyruvate. 3-Phospho-D-glycerate + NAD+ <=> 3-Phosphonooxypyruvate + NADH + H+ (R01513, EC 1.1.1.95). Catalysed by D-3-phosphoglycerate dehydrogenase / 2-oxoglutarate reductase: SSUST1_1143.
(2) 3-Phosphonooxypyruvate <=> O-Phospho-L-serine. O-Phospho-L-serine + 2-Oxoglutarate <=> 3-Phosphonooxypyruvate + L-Glutamate (R04173, EC 2.6.1.52). Catalysed by phosphoserine aminotransferase: SSUST1_1145.
(3) O-Phospho-L-serine => L-Serine. O-Phospho-L-serine + H2O <=> L-Serine + Orthophosphate (R00582, EC 3.1.3.3). Catalysed by phosphoserine phosphatase: SSUST1_1407.

## Reaction sequence 6
(1) Oxaloacetate + Acetyl-CoA => Citrate. Citrate + CoA <=> Acetyl-CoA + H2O + Oxaloacetate (R00351, EC 2.3.3.1, 2.3.3.5). Catalysed by citrate synthase: SSUST1_0756.
(2) Citrate => Isocitrate. Citrate <=> cis-Aconitate + H2O (R01325, EC 4.2.1.3). Catalysed by aconitate hydratase: acnA (SSUST1_0755). Then: Isocitrate <=> cis-Aconitate + H2O (R01900, EC 4.2.1.3). Catalysed by aconitate hydratase: acnA. Alternatively: Citrate <=> Isocitrate (R01324, EC 4.2.1.3). Catalysed by aconitate hydratase: acnA.
(3) Isocitrate => 2-Oxoglutarate. Isocitrate + NADP+ <=> Oxalosuccinate + NADPH + H+ (R01899, EC 1.1.1.42). Catalysed by isocitrate dehydrogenase: SSUST1_0759. Then: Oxalosuccinate <=> 2-Oxoglutarate + CO2 (R00268, EC 1.1.1.42). Catalysed by isocitrate dehydrogenase: SSUST1_0759. Alternatively: Isocitrate + NADP+ <=> 2-Oxoglutarate + CO2 + NADPH + H+ (R00267, EC 1.1.1.42). Catalysed by isocitrate dehydrogenase: SSUST1_0759.

## Reaction sequence 7
(1) L-Serine => O-Acetyl-L-serine. L-Serine + Acetyl-CoA <=> O-Acetyl-L-serine + CoA (R00586, EC 2.3.1.30). Catalysed by serine O-acetyltransferase: cysE (SSUST1_1818).
(2) O-Acetyl-L-serine + Hydrogen sulfide => L-Cysteine. O-Acetyl-L-serine + Hydrogen sulfide <=> L-Cysteine + Acetate (R00897, EC 2.5.1.47). Catalysed by cysteine synthase: cysM (SSUST1_0434).

## Reaction sequence 8 (genes listed for only part of it)
(1) L-Aspartate => 4-Phospho-L-aspartate. Reaction R00480 (SSUST1_1693), as in step 1 of reaction sequence 2.
(2) 4-Phospho-L-aspartate => L-Aspartate 4-semialdehyde. Reaction R02291 (SSUST1_1106), as in step 2 of reaction sequence 2.
(3) L-Aspartate 4-semialdehyde => (2S,4S)-4-Hydroxy-2,3,4,5-tetrahydrodipicolinate. L-Aspartate 4-semialdehyde + Pyruvate <=> (2S,4S)-4-Hydroxy-2,3,4,5-tetrahydrodipicolinate + H2O (R10147, EC 4.3.3.7). Catalysed by 4-hydroxy-tetrahydrodipicolinate synthase: SSUST1_1105.
(4) (2S,4S)-4-Hydroxy-2,3,4,5-tetrahydrodipicolinate => 2,3,4,5-Tetrahydrodipicolinate. 2,3,4,5-Tetrahydrodipicolinate + NAD+ + H2O <=> (2S,4S)-4-Hydroxy-2,3,4,5-tetrahydrodipicolinate + NADH + H+ (R04198, EC 1.17.1.8). Catalysed by 4-hydroxy-tetrahydrodipicolinate reductase: SSUST1_1010. Alternatively: 2,3,4,5-Tetrahydrodipicolinate + NADP+ + H2O <=> (2S,4S)-4-Hydroxy-2,3,4,5-tetrahydrodipicolinate + NADPH + H+ (R04199, EC 1.17.1.8). Catalysed by 4-hydroxy-tetrahydrodipicolinate reductase: SSUST1_1010.
(5) 2,3,4,5-Tetrahydrodipicolinate => N-Acetyl-L-2-amino-6-oxopimelate. Reaction R04364. No gene is listed for this step.
(6) N-Acetyl-L-2-amino-6-oxopimelate => N6-Acetyl-LL-2,6-diaminoheptanedioate. N6-Acetyl-LL-2,6-diaminoheptanedioate + 2-Oxoglutarate <=> N-Acetyl-L-2-amino-6-oxopimelate + L-Glutamate (R04467, EC 2.6.1.-). Catalysed by aminotransferase: SSUST1_0025.
(7) N6-Acetyl-LL-2,6-diaminoheptanedioate => LL-2,6-Diaminoheptanedioate. N6-Acetyl-LL-2,6-diaminoheptanedioate + H2O <=> Acetate + LL-2,6-Diaminoheptanedioate (R02733, EC 3.5.1.47). Catalysed by N-acetyldiaminopimelate deacetylase: SSUST1_1943.
(8) LL-2,6-Diaminoheptanedioate => meso-2,6-Diaminoheptanedioate. Reaction R02735. No gene is listed for this step.
(9) meso-2,6-Diaminoheptanedioate => L-Lysine. meso-2,6-Diaminoheptanedioate <=> L-Lysine + CO2 (R00451, EC 4.1.1.20). Catalysed by diaminopimelate decarboxylase: SSUST1_1597.

## Reaction sequence 9 (genes listed for only part of it)
(1) L-Aspartate => 4-Phospho-L-aspartate. Reaction R00480 (SSUST1_1693), as in step 1 of reaction sequence 2.
(2) 4-Phospho-L-aspartate => L-Aspartate 4-semialdehyde. Reaction R02291 (SSUST1_1106), as in step 2 of reaction sequence 2.
(3) L-Aspartate 4-semialdehyde => (2S,4S)-4-Hydroxy-2,3,4,5-tetrahydrodipicolinate. Reaction R10147 (SSUST1_1105), as in step 3 of reaction sequence 8.
(4) (2S,4S)-4-Hydroxy-2,3,4,5-tetrahydrodipicolinate => 2,3,4,5-Tetrahydrodipicolinate. Reaction R04198 (SSUST1_1010), as in step 4 of reaction sequence 8. Alternatively: Reaction R04199 (SSUST1_1010), as in step 4 of reaction sequence 8.
(5) 2,3,4,5-Tetrahydrodipicolinate => N-Succinyl-2-L-amino-6-oxoheptanedioate. Succinyl-CoA + 2,3,4,5-Tetrahydrodipicolinate + H2O <=> CoA + N-Succinyl-2-L-amino-6-oxoheptanedioate (R04365, EC 2.3.1.117). Catalysed by 2,3,4,5-tetrahydropyridine-2,6-dicarboxylate N-succinyltransferase: SSUST1_1944.
(6) N-Succinyl-2-L-amino-6-oxoheptanedioate => N-Succinyl-LL-2,6-diaminoheptanedioate. Reaction R04475. No gene is listed for this step.
(7) N-Succinyl-LL-2,6-diaminoheptanedioate => LL-2,6-Diaminoheptanedioate. N-Succinyl-LL-2,6-diaminoheptanedioate + H2O <=> Succinate + LL-2,6-Diaminoheptanedioate (R02734, EC 3.5.1.18). Catalysed by succinyl-diaminopimelate desuccinylase: SSUST1_1182, SSUST1_1656.
(8) LL-2,6-Diaminoheptanedioate => meso-2,6-Diaminoheptanedioate. Reaction R02735. No gene is listed for this step.
(9) meso-2,6-Diaminoheptanedioate => L-Lysine. Reaction R00451 (SSUST1_1597), as in step 9 of reaction sequence 8.

## Reaction sequence 10 (genes listed for only part of it)
(1) Phosphoenolpyruvate + D-Erythrose 4-phosphate => 2-Dehydro-3-deoxy-D-arabino-heptonate 7-phosphate. Phosphoenolpyruvate + D-Erythrose 4-phosphate + H2O <=> 2-Dehydro-3-deoxy-D-arabino-heptonate 7-phosphate + Orthophosphate (R01826, EC 2.5.1.54). Catalysed by 3-deoxy-7-phosphoheptulonate synthase: SSUST1_0713, SSUST1_0714.
(2) 2-Dehydro-3-deoxy-D-arabino-heptonate 7-phosphate => 3-Dehydroquinate. 2-Dehydro-3-deoxy-D-arabino-heptonate 7-phosphate <=> 3-Dehydroquinate + Orthophosphate (R03083, EC 4.2.3.4). Catalysed by 3-dehydroquinate synthase: aroB (SSUST1_0711).
(3) 3-Dehydroquinate => 3-Dehydroshikimate. 3-Dehydroquinate <=> 3-Dehydroshikimate + H2O (R03084, EC 4.2.1.10). Catalysed by 3-dehydroquinate dehydratase I: aroD (SSUST1_0700).
(4) 3-Dehydroshikimate => Shikimate. Reaction R02413. No gene is listed for this step.
(5) Shikimate => Shikimate 3-phosphate. ATP + Shikimate <=> ADP + Shikimate 3-phosphate (R02412, EC 2.7.1.71). Catalysed by shikimate kinase: aroK (SSUST1_1205).
(6) Shikimate 3-phosphate => 5-O-(1-Carboxyvinyl)-3-phosphoshikimate. Phosphoenolpyruvate + Shikimate 3-phosphate <=> Orthophosphate + 5-O-(1-Carboxyvinyl)-3-phosphoshikimate (R03460, EC 2.5.1.19). Catalysed by 3-phosphoshikimate 1-carboxyvinyltransferase: aroA (SSUST1_1206).
(7) 5-O-(1-Carboxyvinyl)-3-phosphoshikimate => Chorismate. 5-O-(1-Carboxyvinyl)-3-phosphoshikimate <=> Chorismate + Orthophosphate (R01714, EC 4.2.3.5). Catalysed by chorismate synthase: SSUST1_0701.

## Reaction sequence 11
(1) Chorismate <=> Prephenate (R01715, EC 5.4.99.5). Catalysed by chorismate mutase: SSUST1_1417.
(2) Prephenate => Phenylpyruvate. Prephenate <=> Phenylpyruvate + H2O + CO2 (R01373, EC 4.2.1.51). Catalysed by prephenate dehydratase: SSUST1_1204.
(3) Phenylpyruvate => L-Phenylalanine. L-Phenylalanine + 2-Oxoglutarate <=> Phenylpyruvate + L-Glutamate (R00694, EC 2.6.1.9). Catalysed by histidinol-phosphate aminotransferase: SSUST1_1016.

## Reaction sequence 12
(1) Chorismate => Prephenate. Reaction R01715 (SSUST1_1417), as in step 1 of reaction sequence 11.
(2) Prephenate => 3-(4-Hydroxyphenyl)pyruvate. Prephenate + NAD+ <=> 3-(4-Hydroxyphenyl)pyruvate + CO2 + NADH + H+ (R01728, EC 1.3.1.12). Catalysed by prephenate dehydrogenase: tyrA (SSUST1_0702).
(3) 3-(4-Hydroxyphenyl)pyruvate => L-Tyrosine. L-Tyrosine + 2-Oxoglutarate <=> 3-(4-Hydroxyphenyl)pyruvate + L-Glutamate (R00734, EC 2.6.1.9). Catalysed by histidinol-phosphate aminotransferase: SSUST1_1016.

## Reaction sequence 13 (genes listed for only part of it)
(1) Pyruvate => (R)-2-Methylmalate. Reaction R07399. No gene is listed for this step.
(2) (R)-2-Methylmalate => 2-Methylmaleate. (R)-2-Methylmalate <=> 2-Methylmaleate + H2O (R03896, EC 4.2.1.35). Catalysed by 3-isopropylmalate/(R)-2-methylmalate dehydratase large subunit: leuC (SSUST1_1841); 3-isopropylmalate/(R)-2-methylmalate dehydratase small subunit: leuD (SSUST1_1840).
(3) 2-Methylmaleate => D-erythro-3-Methylmalate. 2-Methylmaleate + H2O <=> D-erythro-3-Methylmalate (R03898, EC 4.2.1.35). Catalysed by 3-isopropylmalate/(R)-2-methylmalate dehydratase large subunit: leuC; 3-isopropylmalate/(R)-2-methylmalate dehydratase small subunit: leuD.
(4) D-erythro-3-Methylmalate => 2-Oxobutanoate. 2-Oxobutanoate + CO2 + NADH + H+ <=> D-erythro-3-Methylmalate + NAD+ (R00994, EC 1.1.1.85). Catalysed by 3-isopropylmalate dehydrogenase: SSUST1_1842.

## Reaction sequence 14 (genes listed for only part of it)
(1) L-Methionine => S-Adenosyl-L-methionine. Orthophosphate + Diphosphate + S-Adenosyl-L-methionine <=> ATP + L-Methionine + H2O (R00177, EC 2.5.1.6). Catalysed by S-adenosylmethionine synthetase: SSUST1_1500.
(2) S-Adenosyl-L-methionine => S-Adenosyl-L-homocysteine. Reaction R10404. No gene is listed for this step.
(3) S-Adenosyl-L-homocysteine => S-Ribosyl-L-homocysteine. S-Adenosyl-L-homocysteine + H2O <=> S-Ribosyl-L-homocysteine + Adenine (R00194, EC 3.2.2.9). Catalysed by adenosylhomocysteine nucleosidase: SSUST1_1457.
(4) S-Ribosyl-L-homocysteine => L-Homocysteine. S-Ribosyl-L-homocysteine <=> (S)-4,5-Dihydroxypentane-2,3-dione + L-Homocysteine (R01291, EC 4.4.1.21). Catalysed by S-ribosylhomocysteine lyase: SSUST1_0420.
(5) L-Homocysteine => L-Cystathionine. Reaction R10305. No gene is listed for this step.
(6) L-Cystathionine => L-Cysteine. Reaction R01001. No gene is listed for this step.

## Reaction sequence 15 (genes listed for only part of it)
(1) D-Ribulose 5-phosphate + Formaldehyde <=> D-arabino-Hex-3-ulose 6-phosphate. Reaction R05338. No gene is listed for this step.
(2) D-arabino-Hex-3-ulose 6-phosphate <=> D-Fructose 6-phosphate. Reaction R05339. No gene is listed for this step.
(3) D-Fructose 6-phosphate <=> D-Fructose 1,6-bisphosphate. ATP + D-Fructose 6-phosphate <=> ADP + D-Fructose 1,6-bisphosphate (R00756, EC 2.7.1.11). Catalysed by 6-phosphofructokinase 1: pfk (SSUST1_1272).
(4) D-Fructose 1,6-bisphosphate <=> D-Glyceraldehyde 3-phosphate. D-Fructose 1,6-bisphosphate <=> Glycerone phosphate + D-Glyceraldehyde 3-phosphate (R01068, EC 4.1.2.13). Catalysed by fructose-bisphosphate aldolase, class II: SSUST1_0343.

## Reaction sequence 16 (genes listed for only part of it)
(1) Carbamoyl phosphate + L-Ornithine => L-Citrulline. Carbamoyl phosphate + L-Ornithine <=> Orthophosphate + L-Citrulline (R01398, EC 2.1.3.3). Catalysed by ornithine carbamoyltransferase: SSUST1_1185.
(2) L-Citrulline + L-Aspartate => N-(L-Arginino)succinate. Reaction R01954. No gene is listed for this step.
(3) N-(L-Arginino)succinate => L-Arginine + Fumarate. N-(L-Arginino)succinate <=> Fumarate + L-Arginine (R01086, EC 4.3.2.1). Catalysed by argininosuccinate lyase: argH (SSUST1_1909).

## Further reactions
  L-Threonine => 2-Oxobutanoate. L-Threonine <=> 2-Oxobutanoate + Ammonia (R00996, EC 4.3.1.19). Catalysed by threonine dehydratase: SSUST1_1771.
  O-Phospho-L-homoserine => L-Threonine. O-Phospho-L-homoserine + H2O <=> L-Threonine + Orthophosphate (R01466, EC 4.2.3.1). Catalysed by threonine synthase: SSUST1_0278.
  (S)-1-Pyrroline-5-carboxylate => L-Proline. L-Proline + NADP+ <=> (S)-1-Pyrroline-5-carboxylate + NADPH + H+ (R01251, EC 1.5.1.2). Catalysed by pyrroline-5-carboxylate reductase: proC (SSUST1_1251).
  L-Arogenate => L-Phenylalanine. L-Arogenate <=> L-Phenylalanine + H2O + CO2 (R00691, EC 4.2.1.51). Catalysed by prephenate dehydratase: SSUST1_1204.
  D-Ribose 5-phosphate => 5-Phospho-alpha-D-ribose 1-diphosphate. ATP + D-Ribose 5-phosphate <=> AMP + 5-Phospho-alpha-D-ribose 1-diphosphate (R01049, EC 2.7.6.1). Catalysed by ribose-phosphate pyrophosphokinase: SSUST1_0024, prsA2 (SSUST1_0879).
  3-(Imidazol-4-yl)-2-oxopropyl phosphate => L-Histidinol phosphate. L-Histidinol phosphate + 2-Oxoglutarate <=> 3-(Imidazol-4-yl)-2-oxopropyl phosphate + L-Glutamate (R03243, EC 2.6.1.9). Catalysed by histidinol-phosphate aminotransferase: SSUST1_1016.
  3-Methyl-2-oxobutanoic acid => alpha-Isopropylmalate. alpha-Isopropylmalate + CoA <=> Acetyl-CoA + 3-Methyl-2-oxobutanoic acid + H2O (R01213, EC 2.3.3.13). Catalysed by 2-isopropylmalate synthase: SSUST1_1843.
  alpha-Isopropylmalate => (2R,3S)-3-Isopropylmalate. (2R,3S)-3-Isopropylmalate <=> alpha-Isopropylmalate (R10170, EC 4.2.1.33). Catalysed by 3-isopropylmalate/(R)-2-methylmalate dehydratase large subunit: leuC; 3-isopropylmalate/(R)-2-methylmalate dehydratase small subunit: leuD.
  (2R,3S)-3-Isopropylmalate => 4-Methyl-2-oxopentanoate. (2R,3S)-3-Isopropylmalate + NAD+ <=> 4-Methyl-2-oxopentanoate + CO2 + NADH + H+ (R10052, EC 1.1.1.85). Catalysed by 3-isopropylmalate dehydrogenase: SSUST1_1842.
  L-Aspartate => L-Asparagine. ATP + L-Aspartate + Ammonia <=> AMP + Diphosphate + L-Asparagine (R00483, EC 6.3.1.1). Catalysed by aspartate--ammonia ligase: SSUST1_0468.
  L-Glutamate => L-Glutamine. ATP + L-Glutamate + Ammonia <=> ADP + Orthophosphate + L-Glutamine (R00253, EC 6.3.1.2). Catalysed by glutamine synthetase: SSUST1_0171.
  L-Threonine <=> Glycine. L-Threonine <=> Glycine + Acetaldehyde (R00751, EC 4.1.2.48). Catalysed by threonine aldolase: SSUST1_1061.
  Glycine <=> L-Serine. 5,10-Methylenetetrahydrofolate + Glycine + H2O <=> Tetrahydrofolate + L-Serine (R00945, EC 2.1.2.1). Catalysed by glycine hydroxymethyltransferase: glyA (SSUST1_0987).
  L-Serine => Pyruvate. L-Serine <=> Pyruvate + Ammonia (R00220, EC 4.3.1.17, 4.3.1.19). Catalysed by L-serine dehydratase: sdhB (SSUST1_2059), SSUST1_2060; threonine dehydratase: SSUST1_1771.
  2-Oxoglutarate <=> L-Glutamate. L-Alanine + 2-Oxoglutarate <=> Pyruvate + L-Glutamate (R00258, EC 2.6.1.2). Catalysed by alanine-synthesizing transaminase: SSUST1_0353.
  (S)-1-Pyrroline-5-carboxylate => L-Proline. L-Proline + NAD+ <=> (S)-1-Pyrroline-5-carboxylate + NADH + H+ (R01248, EC 1.5.1.2). Catalysed by pyrroline-5-carboxylate reductase: proC.
  O-Phospho-L-serine => L-Cysteine. O-Phospho-L-serine + Hydrogen sulfide <=> L-Cysteine + Orthophosphate (R07274, EC 2.5.1.47). Catalysed by cysteine synthase: cysM.
  L-Leucine <=> 4-Methyl-2-oxopentanoate. L-Leucine + 2-Oxoglutarate <=> 4-Methyl-2-oxopentanoate + L-Glutamate (R01090, EC 2.6.1.42). Catalysed by branched-chain amino acid aminotransferase: SSUST1_1064.

This pathway is Biosynthesis of amino acids - Streptococcus suis ST1 (serotype 1).
KEGG pathway srp01230
Class: Pathway map

This map presents a modular architecture of the biosynthesis pathways of twenty amino acids, which may be viewed as consisting of the core part and its extensions. The core part is the KEGG module for conversion of three-carbon compounds from glyceraldehyde-3P to pyruvate, together with the pathways around serine and glycine. This KEGG module is the most conserved one in the KEGG MODULE database and is found in almost all the completely sequenced genomes. The extensions are the pathways containing the reaction modules RM001, RM033, RM032, and RM002 for biosynthesis of branched-chain amino acids (left) and basic amino acids (bottom), and the pathways for biosynthesis of histidine and aromatic amino acids (top right). It is interesting to note that the so-called essential amino acids that cannot be synthesized in human and other organisms generally appear in these extensions. Furthermore, the bottom extension of basic amino acids appears to be most divergent containing multiple pathways for lysine biosynthesis and multiple gene sets for arginine biosynthesis.

## Modules complete in this genome
  Valine/isoleucine biosynthesis, pyruvate => valine / 2-oxobutanoate => isoleucine (M00019)
  Serine biosynthesis, glycerate-3P => serine (M00020)
  Cysteine biosynthesis, serine => cysteine (M00021)
  Citrate cycle, first carbon oxidation, oxaloacetate => 2-oxoglutarate (M00010)
  Glycolysis, core module involving three-carbon compounds (M00002)
  PRPP biosynthesis, ribose-5P => PRPP (M00005)
  Pentose phosphate pathway, non-oxidative phase, fructose-6P => ribose-5P (M00007)
  Methionine biosynthesis, aspartate => homoserine => methionine (M00017)
  Threonine biosynthesis, aspartate => homoserine => threonine (M00018)
  Isoleucine biosynthesis, threonine => 2-oxobutanoate => isoleucine (M00570)
  Leucine biosynthesis, 2-oxoisovalerate => 2-oxoisocaproate (M00432)
